Exchange/demand reaction in Dorea longicatena DSM 13814
Subsystem of AGORA2 Dorea longicatena DSM 13814, a genome-scale metabolic model of Dorea longicatena DSM 13814, version 2.01. It holds 133 reactions and 115 genes.

reaction | equation | compartment | EC | gene rule | PMID
DM_atp_c_: Demand for ATP, Cytosolic | ATP + H2O => ADP + H+ + phosphate | cytosol | - | - | -
dreplication: DNA replication | => DNA replication | cytosol | - | (411462.6.peg.1001 and 411462.6.peg.1002 and 411462.6.peg.997 and 411462.6.peg.998) or (411462.6.peg.1328 and 411462.6.peg.1535 and 411462.6.peg.2332) or (411462.6.peg.1341 and 411462.6.peg.1421 and 411462.6.peg.1422 and 411462.6.peg.1606 and 411462.6.peg.1732 and 411462.6.peg.2658 and 411462.6.peg.73) or (411462.6.peg.1456 and 411462.6.peg.1457) or (411462.6.peg.189 and 411462.6.peg.2698) or 411462.6.peg.2140 or (411462.6.peg.2595 and 411462.6.peg.541) or 411462.6.peg.2721 or 411462.6.peg.584 or 411462.6.peg.663 or 411462.6.peg.668 or 411462.6.peg.807 or 411462.6.peg.907 | -
pbiosynthesis: Protein biosynthesis | => Protein biosynthesis | cytosol | - | 411462.6.peg.1003 and 411462.6.peg.1015 and 411462.6.peg.1091 and 411462.6.peg.1119 and 411462.6.peg.1123 and 411462.6.peg.1235 and 411462.6.peg.1236 and 411462.6.peg.1237 and 411462.6.peg.1238 and 411462.6.peg.1239 and 411462.6.peg.1240 and 411462.6.peg.1241 and 411462.6.peg.1242 and 411462.6.peg.1243 and 411462.6.peg.1244 and 411462.6.peg.1245 and 411462.6.peg.1246 and 411462.6.peg.1247 and 411462.6.peg.1248 and 411462.6.peg.1249 and 411462.6.peg.1250 and 411462.6.peg.1251 and 411462.6.peg.1252 and 411462.6.peg.1253 and 411462.6.peg.1254 and 411462.6.peg.1255 and 411462.6.peg.1261 and 411462.6.peg.1262 and 411462.6.peg.1263 and 411462.6.peg.1265 and 411462.6.peg.1335 and 411462.6.peg.1344 and 411462.6.peg.1357 and 411462.6.peg.1372 and 411462.6.peg.1410 and 411462.6.peg.1425 and 411462.6.peg.1466 and 411462.6.peg.1534 and 411462.6.peg.1536 and 411462.6.peg.1571 and 411462.6.peg.1608 and 411462.6.peg.1629 and 411462.6.peg.1633 and 411462.6.peg.1634 and 411462.6.peg.1745 and 411462.6.peg.1746 and 411462.6.peg.1759 and 411462.6.peg.1779 and 411462.6.peg.1837 and 411462.6.peg.1839 and 411462.6.peg.1840 and 411462.6.peg.1841 and 411462.6.peg.1925 and 411462.6.peg.1929 and 411462.6.peg.1932 and 411462.6.peg.1933 and 411462.6.peg.1946 and 411462.6.peg.1947 and 411462.6.peg.2034 and 411462.6.peg.210 and 411462.6.peg.2470 and 411462.6.peg.249 and 411462.6.peg.250 and 411462.6.peg.2714 and 411462.6.peg.406 and 411462.6.peg.407 and 411462.6.peg.474 and 411462.6.peg.476 and 411462.6.peg.594 and 411462.6.peg.669 and 411462.6.peg.9 and 411462.6.peg.908 and 411462.6.peg.931 and 411462.6.peg.954 and 411462.6.peg.955 | -
rtranscription: RNA transcription | => RNA transcription | cytosol | - | 411462.6.peg.1004 and 411462.6.peg.1122 and 411462.6.peg.1264 and 411462.6.peg.1343 and 411462.6.peg.1418 and 411462.6.peg.1439 and 411462.6.peg.1440 and 411462.6.peg.1934 and 411462.6.peg.1935 and 411462.6.peg.2506 and 411462.6.peg.585 and 411462.6.peg.662 and 411462.6.peg.902 | -
Boundary reactions, cytosol, leaves the system: 2-(Hydroxymethyl)phenol; 4-Hydroxy-benzyl alcohol; Hydroquinone; Biotin; 5-Deoxyadenosine; teichuronic acid (GlcA + GalNac, 45 repeating unit); [ThiS protein].
Boundary reactions, cytosol, both ways: 4,5-dihydroxy-2,3-pentanedione; Produced biomass; Peptidoglycan polymer (n-1 subunits); 5,6-Dimethylbenzimidazole; Sulfur; Thiocarboxy-[ThiS protein].
Boundary reactions, extracellular space, both ways: 2-Dehydro-3-deoxy-D-gluconate; 4-Amino-5-hydroxymethyl-2-methylpyrimidine; trans-4-hydroxy-L-proline; 7-Aminoclonazepam; chenodeoxycholate; Citrate-Mg; Acetate; Acetaldehyde; N-acetylneuraminate; Adenosine; Adenosylcobalamin; 7-Amino Nitrozepam; L-arabinose; Arabinotriose; Arbutin; Biotin; Butyrate; calcium(2+); Cob(I)alamin; Cob(II)alamin; Cadmium; cellobiose; Chloramphenicol; Cholate; Chloride; Carbon dioxide; Co2+; chromate; cytosine; Cu2+; L-cysteine; Cytidine; Clonazepam; 2-deoxyadenosine; Deoxycytidine; Gemcitabine; 2,2-Difluorodeoxyuridine; glycochenodeoxycholate; Deoxyguanosine; Deoxyinosine; 2-deoxy-D-ribose; Deoxyuridine; Ethanol; Fe2+; Fe3+; Folate; Formate; D-Fructose; D-Galactose; D-Glucosamine; glycocholate; D-glucose; L-glutamine; L-glutamate; Glycine; Glycerol; Glycerol 3-phosphate; proton; Hydrogen; Water; Hg2+; Hypoxanthine; myo-inositol; Inosine; Chicory inulin; potassium; Kestose (2 fru, 1 glc inulin-type fructo-oligosaccharide); Kestopentaose (4 fru, 1 glc inulin-type fructo-oligosaccharide); Kestotetraose (3 fru, 1 glc inulin-type fructo-oligosaccharide); Lactulose; Lactose; L-lysine; Maltose; Maltohexaose; maltotriose; mannotriose (beta-1,4); Melibiose; magnesium; Mn2+; Sodium; Nicotinate; Nitrosochloramphenicol; Ammonium; Nitrazepam, Benzalin, Neozepam; O2; Lead; p-Cresol; hydrogenphosphate; (R)-Pantothenate; L-proline; Putrescine; Pyridoxamine; Pyridoxal; Pyridoxine; Raffinose; Reduced riboflavin; D-ribose; Riboflavin; Salicin; D-glucitol; sulfate; Spermidine; Stachyose; Succinate; Sucrose; Taurine; taurocholate; taurochenodeoxycholate; Thiamin; Thymidine; L-tryptophan; uracil; Uridine; Xanthine; aldehydo-D-xylose; Zinc.

Genes: 411462.6.peg.1001, 411462.6.peg.1002, 411462.6.peg.997, 411462.6.peg.998, 411462.6.peg.1328, 411462.6.peg.1535, 411462.6.peg.2332, 411462.6.peg.1341, 411462.6.peg.1421, 411462.6.peg.1422, 411462.6.peg.1606, 411462.6.peg.1732, 411462.6.peg.2658, 411462.6.peg.73, 411462.6.peg.1456, 411462.6.peg.1457, 411462.6.peg.189, 411462.6.peg.2698, 411462.6.peg.2140, 411462.6.peg.2595, 411462.6.peg.541, 411462.6.peg.2721, 411462.6.peg.584, 411462.6.peg.663, 411462.6.peg.668, 411462.6.peg.807, 411462.6.peg.907, 411462.6.peg.1003, 411462.6.peg.1015, 411462.6.peg.1091, 411462.6.peg.1119, 411462.6.peg.1123, 411462.6.peg.1235, 411462.6.peg.1236, 411462.6.peg.1237, 411462.6.peg.1238, 411462.6.peg.1239, 411462.6.peg.1240, 411462.6.peg.1241, 411462.6.peg.1242, 411462.6.peg.1243, 411462.6.peg.1244, 411462.6.peg.1245, 411462.6.peg.1246, 411462.6.peg.1247, 411462.6.peg.1248, 411462.6.peg.1249, 411462.6.peg.1250, 411462.6.peg.1251, 411462.6.peg.1252, 411462.6.peg.1253, 411462.6.peg.1254, 411462.6.peg.1255, 411462.6.peg.1261, 411462.6.peg.1262, 411462.6.peg.1263, 411462.6.peg.1265, 411462.6.peg.1335, 411462.6.peg.1344, 411462.6.peg.1357, 411462.6.peg.1372, 411462.6.peg.1410, 411462.6.peg.1425, 411462.6.peg.1466, 411462.6.peg.1534, 411462.6.peg.1536, 411462.6.peg.1571, 411462.6.peg.1608, 411462.6.peg.1629, 411462.6.peg.1633, 411462.6.peg.1634, 411462.6.peg.1745, 411462.6.peg.1746, 411462.6.peg.1759, 411462.6.peg.1779, 411462.6.peg.1837, 411462.6.peg.1839, 411462.6.peg.1840, 411462.6.peg.1841, 411462.6.peg.1925, 411462.6.peg.1929, 411462.6.peg.1932, 411462.6.peg.1933, 411462.6.peg.1946, 411462.6.peg.1947, 411462.6.peg.2034, 411462.6.peg.210, 411462.6.peg.2470, 411462.6.peg.249, 411462.6.peg.250, 411462.6.peg.2714, 411462.6.peg.406, 411462.6.peg.407, 411462.6.peg.474, 411462.6.peg.476, 411462.6.peg.594, 411462.6.peg.669, 411462.6.peg.9, 411462.6.peg.908, 411462.6.peg.931, 411462.6.peg.954, 411462.6.peg.955, 411462.6.peg.1004, 411462.6.peg.1122, 411462.6.peg.1264, 411462.6.peg.1343, 411462.6.peg.1418, 411462.6.peg.1439, 411462.6.peg.1440, 411462.6.peg.1934, 411462.6.peg.1935, 411462.6.peg.2506, 411462.6.peg.585, 411462.6.peg.662, 411462.6.peg.902